Transport, extracellular in an organism or community that the file does not name
Subsystem of SRR9274896.asm1 (Gibbons-Lab/2021_microbiome_course_data), a genome-scale metabolic model of an organism or community that the file does not name. It holds 41 reactions and 33 genes.
The model file names no subsystems; reactions are grouped by the subsystem or pathway that their identifiers have in BiGG, VMH, KEGG or MetaCyc, so a group may be only a fragment of its pathway.

1. Acetaldehyde reversible transport
   Acetaldehyde [extracellular space] <=> Acetaldehyde [cytosol]
   Genes: none (spontaneous)

2. L alanine reversible transport via proton symport
   L-Alanine [extracellular space] + H+ [extracellular space] => L-Alanine [cytosol] + H+ [cytosol]
   Genes: k141_1599_9

3. Alanine-Sodium symporter
   L-Alanine [extracellular space] + Sodium [extracellular space] => L-Alanine [cytosol] + Sodium [cytosol]
   Genes: k141_1599_9 or k141_719_1

4. L-asparagine transport in via sodium symport
   L-Asparagine [extracellular space] + Sodium [extracellular space] => L-Asparagine [cytosol] + Sodium [cytosol]
   Genes: k141_719_1

5. Benzoate transport (diffusion)
   Benzoate [extracellular space] <=> Benzoate [cytosol]
   Genes: none (spontaneous)

6. CAATPS
   ATP [cytosol] + 2 Calcium [cytosol] + H2O [cytosol] => ADP [cytosol] + 2 Calcium [extracellular space] + H+ [extracellular space] + Phosphate [cytosol]
   Genes: k141_899_9

7. CO2 transporter via diffusion
   CO2 [extracellular space] <=> CO2 [cytosol]
   Genes: none (spontaneous)

8. Deoxyribose transport via ABC system
   ATP [cytosol] + Deoxyribose [extracellular space] + H2O [cytosol] => ADP [cytosol] + Deoxyribose [cytosol] + H+ [cytosol] + Phosphate [cytosol]
   Genes: k141_302_6

9. D lactate transport via proton symport
   H+ [extracellular space] + D-Lactate [extracellular space] => H+ [cytosol] + D-Lactate [cytosol]
   Genes: k141_1154_5

10. Iron  II  transport
   Fe2+ [extracellular space] => Fe2+ [cytosol]
   Genes: k141_1308_2 or k141_1354_1 or k141_1665_1 or k141_1686_4 or k141_707_5

11. Glycoaldehydye reversible transport
   Glycolaldehyde [extracellular space] <=> Glycolaldehyde [cytosol]

12. D-glucose transport in via proton symport
   D-Glucose [extracellular space] + H+ [extracellular space] => D-Glucose [cytosol] + H+ [cytosol]
   Genes: k141_1329_13 or k141_1441_1 or k141_1621_18

13. Glyceraldehyde facilitated diffusion
   D-Glyceraldehyde [extracellular space] <=> D-Glyceraldehyde [cytosol]
   Genes: k141_377_3

14. Glycolate transport via diffusion
   Glycolate [extracellular space] <=> Glycolate [cytosol]

15. Glycolate transport via proton symport, reversible
   Glycolate [extracellular space] + H+ [extracellular space] => Glycolate [cytosol] + H+ [cytosol]
   Genes: k141_1154_5

16. Glycerol transport via channel
   Glycerol [cytosol] <=> Glycerol [extracellular space]
   Genes: k141_377_3

17. Glycine reversible transport via proton symport
   Glycine [extracellular space] + H+ [extracellular space] => Glycine [cytosol] + H+ [cytosol]
   Genes: k141_1599_9

18. Glycine transport via sodium symport
   Glycine [extracellular space] + Sodium [extracellular space] => Glycine [cytosol] + Sodium [cytosol]
   Genes: k141_719_1

19. Guanine transport
   Guanine [extracellular space] <=> Guanine [cytosol]
   Genes: k141_775_1

20. H2O transport via diffusion
   H2O [extracellular space] <=> H2O [cytosol]
   Genes: k141_1441_1 or k141_1446_17 or k141_377_3 (can also be spontaneous)

21. HMR 9638
   4-Aminobutanal [cytosol] <=> 4-Aminobutanal [extracellular space]

22. Potassium reversible transport  via proton symport
   H+ [extracellular space] + Potassium [extracellular space] => H+ [cytosol] + Potassium [cytosol]
   Genes: k141_249_3 or (k141_249_3 and k141_959_1)

23. Lactose transport via proton symport
   H+ [extracellular space] + Lactose [extracellular space] => H+ [cytosol] + Lactose [cytosol]

24. L lactate reversible transport via proton symport
   H+ [extracellular space] + L-Lactate [extracellular space] => H+ [cytosol] + L-Lactate [cytosol]
   Genes: k141_1154_5

25. D mannose transport in via proton symport
   H+ [extracellular space] + D-Mannose [extracellular space] => H+ [cytosol] + D-Mannose [cytosol]
   Genes: k141_521_35 or k141_573_1

26. Sodium transport (uniport)
   Sodium [extracellular space] => Sodium [cytosol]
   Genes: k141_1441_1 or k141_1621_18

27. Sodium proton antiporter  HNA is 11
   H+ [extracellular space] + Sodium [cytosol] => H+ [cytosol] + Sodium [extracellular space]
   Genes: k141_1374_9 or k141_1570_1 or k141_816_3 or k141_910_9

28. Ammonia reversible transport
   Ammonium [extracellular space] <=> Ammonium [cytosol]
   Genes: k141_1534_5

29. NO transport (diffusion)
   Nitric oxide [extracellular space] <=> Nitric oxide [cytosol]

30. Octadecenoate  n C181  transport in via uniport
   Octadecenoate (n-C18:1) [extracellular space] <=> Octadecenoate (n-C18:1) [cytosol]

31. Phenylacetaldehyde transport  extracellular
   Phenylacetaldehyde [cytosol] <=> Phenylacetaldehyde [extracellular space]

32. Heme transport
   Protoheme [extracellular space] <=> Protoheme [cytosol]

33. Phosphate reversible transport via symport
   H+ [extracellular space] + Phosphate [extracellular space] => H+ [cytosol] + Phosphate [cytosol]
   Genes: k141_211_5 or k141_240_2

34. L proline reversible transport via proton symport
   H+ [extracellular space] + L-Proline [extracellular space] => H+ [cytosol] + L-Proline [cytosol]
   Genes: k141_1295_2

35. Na+/Proline-L symporter
   Sodium [extracellular space] + L-Proline [extracellular space] => Sodium [cytosol] + L-Proline [cytosol]
   Genes: k141_1441_1

36. Spermidine transport in via proton antiport
   H+ [extracellular space] + Spermidine [cytosol] => H+ [cytosol] + Spermidine [extracellular space]

37. Succinate transport via proton symport
   H+ [extracellular space] + Succinate [extracellular space] => H+ [cytosol] + Succinate [cytosol]
   Genes: k141_591_9

38. Thymine reversible transport via facilated diffusion
   Thymine [extracellular space] <=> Thymine [cytosol]
   Genes: k141_775_1

39. Uracil transport via facilated diffusion
   Uracil [extracellular space] <=> Uracil [cytosol]
   Genes: k141_1580_24 or k141_775_1

40. Urea transport via facilitate diffusion
   Urea [extracellular space] <=> Urea [cytosol]
   Genes: k141_1441_1 or k141_377_3 or k141_582_2

41. D xylose reversible transport
   D-Xylose [extracellular space] <=> D-Xylose [cytosol]
   Genes: k141_267_2 or k141_329_2

Genes: k141_1599_9, k141_719_1, k141_899_9, k141_302_6, k141_1154_5, k141_1308_2, k141_1354_1, k141_1665_1, k141_1686_4, k141_707_5, k141_1329_13, k141_1441_1, k141_1621_18, k141_377_3, k141_775_1, k141_1446_17, k141_249_3, k141_959_1, k141_521_35, k141_573_1, k141_1374_9, k141_1570_1, k141_816_3, k141_910_9, k141_1534_5, k141_211_5, k141_240_2, k141_1295_2, k141_591_9, k141_1580_24, k141_582_2, k141_267_2, k141_329_2